Galactose metabolism in Lactobacillus pentosus KCA1
Subsystem of AGORA 1.03 Lactobacillus pentosus KCA1, a genome-scale metabolic model of Lactobacillus pentosus KCA1. It holds 8 reactions and 14 genes.

- 2-Dehydro-3-deoxy-D-galactonate 6-phosphate <=> Glyceraldehyde 3-phosphate + pyruvate in the cytosol. 2-dehydro-3-deoxy-6-phosphogalactonate aldolase (EC 4.1.2.21, 4.1.2.55), encoded by g.24585.CDS.2281.
- 6-Phospho-D-galactose <=> D-Tagatose 6-phosphate in the cytosol. galactose-6-phosphate isomerase, encoded by g.24585.CDS.2957.
- H2O + Lactose => D-Galactose + D-glucose in the cytosol. b-galactosidase (EC 3.2.1.108, 3.2.1.23), encoded by g.24585.CDS.2611 or (g.24585.CDS.2244 or g.24585.CDS.2426) or g.24585.CDS.2504 or (g.24585.CDS.2426 or g.24585.CDS.2244).
- ATP + D-Galactose => ADP + (2R,3R,4S,5R,6R)-3,4,5-trihydroxy-6-(hydroxymethyl)oxan-2-yl phosphate + H+ in the cytosol. Galactokinase, encoded by g.24585.CDS.2658.
- (2R,3R,4S,5R,6R)-3,4,5-trihydroxy-6-(hydroxymethyl)oxan-2-yl phosphate + H+ + UTP <=> Diphosphate + UDP-D-galactose(2-) in the cytosol. Galactose-1-Phosphate Uridylyltransferase (EC 2.7.7.10, 2.7.7.64), encoded by g.24585.CDS.2141 or g.24585.CDS.1390.
- UDPglucose <=> UDP-D-galactose(2-) in the cytosol. UDPglucose 4-Epimerase (EC 5.1.3.2), encoded by g.24585.CDS.651 or g.24585.CDS.2522 or g.24585.CDS.528 or g.24585.CDS.2381.
- (2R,3R,4S,5R,6R)-3,4,5-trihydroxy-6-(hydroxymethyl)oxan-2-yl phosphate + UDPglucose <=> D-Glucose 1-phosphate + UDP-D-galactose(2-) in the cytosol. UDPglucose-Hexose-1-Phosphate Uridylyltransferase (EC 2.7.7.12), no gene assigned.
- D-Glucose 1-phosphate + H+ + UTP <=> Diphosphate + UDPglucose in the cytosol. UTP-Glucose-1-Phosphate Uridylyltransferase, encoded by g.24585.CDS.604.